Cyanoamino acid metabolism - Clostridium kluyveri NBRC 12016
KEGG pathway ckr00460
Organism: Clostridium kluyveri NBRC 12016 (Prokaryotes > Bacteria > Clostridia > Clostridium)
Genes are placed on KEGG's reference pathway by orthology. The organism may not use every step.
Class: Metabolism > Metabolism of other amino acids

[Reactions]
alpha-Aminopropiononitrile => Alanine. alpha-Aminopropiononitrile + 2 H2O <=> Alanine + Ammonia (R03542, EC 3.5.5.1). Catalysed by nitrilase: CKR_1770.
gamma-Amino-gamma-cyanobutanoate => Glutamate. gamma-Amino-gamma-cyanobutanoate + 2 H2O <=> Glutamate + Ammonia (R01887, EC 3.5.5.1). Catalysed by nitrilase: CKR_1770.
Glycine <=> L-Serine. 5,10-Methylenetetrahydrofolate + Glycine + H2O <=> Tetrahydrofolate + L-Serine (R00945, EC 2.1.2.1). Catalysed by glycine hydroxymethyltransferase: CKR_1180.
